A KEGG organism pathway
Organism: Erythrobacter litoralis HTCC2594 (Prokaryotes > Bacteria > Alphaproteobacteria > Erythrobacter)
Derived from the reference map by orthology, which does not show that the pathway is active here.

[Reaction sequence 1 (genes listed for only part of it)]
Step 1: Chorismate <=> 4-Hydroxybenzoate. Reaction R01302. No gene is listed for this step.
Step 2: 4-Hydroxybenzoate + all-trans-Polyprenyl diphosphate => 4-Hydroxy-3-polyprenylbenzoate. all-trans-Polyprenyl diphosphate + 4-Hydroxybenzoate <=> 4-Hydroxy-3-polyprenylbenzoate + Diphosphate (R05000, EC 2.5.1.39). Catalysed by 4-hydroxybenzoate polyprenyltransferase: ELI_02925.
Step 3: 4-Hydroxy-3-polyprenylbenzoate => 2-Polyprenylphenol. Reaction R04985. No gene is listed for this step.
Step 4: 2-Polyprenylphenol => 2-Polyprenyl-6-hydroxyphenol. Reaction R08768. No gene is listed for this step.
Step 5: 2-Polyprenyl-6-hydroxyphenol => 2-Polyprenyl-6-methoxyphenol. 2-Polyprenyl-6-hydroxyphenol + S-Adenosyl-L-methionine <=> 2-Polyprenyl-6-methoxyphenol + S-Adenosyl-L-homocysteine (R08769, EC 2.1.1.222). Catalysed by 2-polyprenyl-6-hydroxyphenyl methylase / 3-demethylubiquinone-9 3-methyltransferase: ELI_14535.
Step 6: 2-Polyprenyl-6-methoxyphenol => 2-Methoxy-6-all-trans-polyprenyl-1,4-benzoquinol. 2-Polyprenyl-6-methoxyphenol + Oxygen <=> 2-Methoxy-6-all-trans-polyprenyl-1,4-benzoquinol + H2O (R12658, EC 1.14.13.-). Catalysed by 2-octaprenyl-6-methoxyphenol hydroxylase: ELI_09140.
Step 7: 2-Methoxy-6-all-trans-polyprenyl-1,4-benzoquinol => 5-Methoxy-2-methyl-3-(all-trans-polyprenyl)benzene-1,4-diol. S-Adenosyl-L-methionine + 2-Methoxy-6-all-trans-polyprenyl-1,4-benzoquinol <=> S-Adenosyl-L-homocysteine + 5-Methoxy-2-methyl-3-(all-trans-polyprenyl)benzene-1,4-diol (R09737, EC 2.1.1.201). Catalysed by demethylmenaquinone methyltransferase / 2-methoxy-6-polyprenyl-1,4-benzoquinol methylase: ELI_10550.
Step 8: 5-Methoxy-2-methyl-3-(all-trans-polyprenyl)benzene-1,4-diol => 3-Demethylubiquinol. 5-Methoxy-2-methyl-3-(all-trans-polyprenyl)benzene-1,4-diol + Reduced acceptor + Oxygen <=> 3-Demethylubiquinol + Acceptor + H2O (R12067, EC 1.14.99.60). Catalysed by 3-demethoxyubiquinol 3-hydroxylase: ELI_13255.
Step 9: 3-Demethylubiquinol => Ubiquinol. S-Adenosyl-L-methionine + 3-Demethylubiquinol <=> S-Adenosyl-L-homocysteine + Ubiquinol (R12657, EC 2.1.1.64). Catalysed by 2-polyprenyl-6-hydroxyphenyl methylase / 3-demethylubiquinone-9 3-methyltransferase: ELI_14535.

[Further reactions]
  1,4-Dihydroxy-2-naphthoyl-CoA => 1,4-Dihydroxy-2-naphthoate. 1,4-Dihydroxy-2-naphthoyl-CoA + H2O <=> 1,4-Dihydroxy-2-naphthoate + CoA (R07262, EC 3.1.2.28). Catalysed by 1,4-dihydroxy-2-naphthoyl-CoA hydrolase: ELI_09835.
  Demethylmenaquinol => Menaquinol. Demethylmenaquinol + S-Adenosyl-L-methionine <=> Menaquinol + S-Adenosyl-L-homocysteine (R09736, EC 2.1.1.163). Catalysed by demethylmenaquinone methyltransferase / 2-methoxy-6-polyprenyl-1,4-benzoquinol methylase: ELI_10550.
  Links 2-Polyprenyl-3-methyl-6-methoxy-1,4-benzoquinone and 2-Polyprenyl-3-methyl-5-hydroxy-6-methoxy-1,4-benzoquinone. 2-Polyprenyl-3-methyl-6-methoxy-1,4-benzoquinone + Reduced acceptor + Oxygen <=> 2-Polyprenyl-3-methyl-5-hydroxy-6-methoxy-1,4-benzoquinone + Acceptor + H2O (R08775, EC 1.14.13.-). Catalysed by 3-demethoxyubiquinol 3-hydroxylase: ELI_13255.
  3-(4-Hydroxyphenyl)pyruvate => Homogentisate. 3-(4-Hydroxyphenyl)pyruvate + Oxygen <=> Homogentisate + CO2 (R02521, EC 1.13.11.27). Catalysed by 4-hydroxyphenylpyruvate dioxygenase: ELI_06415.
  2-Polyprenyl-6-methoxyphenol + Oxygen <=> 2-Polyprenyl-6-methoxy-1,4-benzoquinone + H2O (R08773, EC 1.14.13.-). Catalysed by 2-octaprenyl-6-methoxyphenol hydroxylase: ELI_09140.
  2-Polyprenyl-6-methoxy-1,4-benzoquinone + S-Adenosyl-L-methionine <=> 2-Polyprenyl-3-methyl-6-methoxy-1,4-benzoquinone + S-Adenosyl-L-homocysteine (R08774). Catalysed by demethylmenaquinone methyltransferase / 2-methoxy-6-polyprenyl-1,4-benzoquinol methylase: ELI_10550.

[Compounds on the reference map, across all species]
L-Tyrosine; 4-Hydroxybenzoate; p-Coumaroyl-CoA; Chorismate; Geranyl diphosphate; Geranylgeranyl diphosphate; Ubiquinol; Ubiquinone; trans-Cinnamate; Homogentisate; 4-Coumarate; Menaquinone; Isochorismate; 3-(4-Hydroxyphenyl)pyruvate; Phylloquinone; alpha-Tocopherol; gamma-Tocopherol; 2-Succinylbenzoate; 4-Hydroxybenzoyl-CoA; 2-Succinylbenzoyl-CoA; Phylloquinol; 1,4-Dihydroxy-2-naphthoate; (R)-3-(4-Hydroxyphenyl)lactate; 4-(beta-D-Glucosyloxy)benzoate; all-trans-Nonaprenyl diphosphate; Phytyl diphosphate; 2-Polyprenylphenol; (1R,6R)-6-Hydroxy-2-succinylcyclohexa-2,4-diene-1-carboxylate; Menaquinol; all-trans-Polyprenyl diphosphate; 4-Hydroxy-3-polyprenylbenzoate; Vitamin K1 epoxide; Spirodilactone; Geranylhydroquinone; 2-Phytyl-1,4-naphthoquinone; delta-Tocopherol; beta-Tocopherol; alpha-Tocotrienol; beta-Tocotrienol; gamma-Tocotrienol; delta-Tocotrienol; 1,4-Dihydroxy-2-naphthoyl-CoA; 2-Methyl-6-phytylquinol; 2,3-Dimethyl-5-phytylquinol; 2-Succinyl-5-enolpyruvyl-6-hydroxy-3-cyclohexene-1-carboxylate; Plastoquinol-9; Futalosine; Dehypoxanthine futalosine; Cyclic dehypoxanthine futalosine; 1,4-Dihydroxy-6-naphthoate; Shikonin; 2-Polyprenyl-6-hydroxyphenol; 2-Polyprenyl-6-methoxyphenol; 3,4-Dihydroxy-5-polyprenylbenzoate; 3-Methoxy-4-hydroxy-5-polyprenylbenzoate; 2-Polyprenyl-3-methyl-6-methoxy-1,4-benzoquinone; 2-Polyprenyl-3-methyl-5-hydroxy-6-methoxy-1,4-benzoquinone; 2-Methyl-6-solanyl-1,4-benzoquinol; Geranyl-hydroxybenzoate; 3''-Hydroxy-geranylhydroquinone; Deoxyshikonin; Dihydroechinofuran; Dihydroshikonofuran; Demethylmenaquinol; 2-Methoxy-6-all-trans-polyprenyl-1,4-benzoquinol; 5-Methoxy-2-methyl-3-(all-trans-polyprenyl)benzene-1,4-diol; 2,3-Epoxymenaquinone; 6-Geranylgeranyl-2-methylbenzene-1,4-diol; 6-Geranylgeranyl-2,3-dimethylbenzene-1,4-diol; 3-[(1-Carboxyvinyl)oxy]benzoate; 6-Amino-6-deoxyfutalosine; Demethylphylloquinol; 3-Demethylubiquinol; 2-Carboxy-1,4-naphthoquinone

Name of this pathway: Ubiquinone and other terpenoid-quinone biosynthesis - Erythrobacter litoralis HTCC2594
KEGG pathway eli00130
Class: Metabolism > Metabolism of cofactors and vitamins

Ubiquinone (UQ), also called coenzyme Q, and plastoquinone (PQ) are electron carriers in oxidative phosphorylation and photosynthesis, respectively. The quinoid nucleus of ubiquinone is derived from the shikimate pathway; 4-hydroxybenzoate is directly formed from chorismate in bacteria, while it can be formed from either chorismate or tyrosine in yeast. The following biosynthesis of terpenoid moiety involves reactions of prenylation, decarboxylation, and three hydroxylations alternating with three methylations. The order of these reactions are somewhat different between bacteria and yeast. Phylloquinone (vitamin K1), menaquinone (vitamin K2), and tocopherol (vitamin E) are fat-soluble vitamins. Phylloquinone is a compound present in all photosynthetic plants serving as a cofactor for photosystem I-mediated electron transport. Menaquinone is an obligatory component of the electron-transfer pathway in bacteria.

[Related pathways]
  Oxidative phosphorylation; Phenylalanine, tyrosine and tryptophan biosynthesis; Terpenoid backbone biosynthesis
